One subsystem of AGORA2 Streptococcus pneumoniae GA17971, a genome-scale metabolic model of Streptococcus pneumoniae GA17971, version 2.01: 3 reactions and 2 genes.

- 6,7-dihydrobiopterin + H+ + NADH → NAD+ + 5,6,7,8-tetrahydrobiopterin in the cytosol. 6, 7-Dihydropteridine Reductase (EC 1.5.1.34), encoded by SPAR52_RS06895.
- GTP + H2O → 7,8-dihydroneopterin 3-triphosphate(4-) + Formate + H+ in the cytosol. GTP Cyclohydrolase I (EC 3.5.4.16), encoded by 760793.3.331_1.peg.
- 6,7-dihydrobiopterin + H+ + NADPH → NADP+ + 5,6,7,8-tetrahydrobiopterin in the cytosol. NADPH:6, 7-Dihydropteridine Oxidoreductase Ec:1.5.1.34, encoded by SPAR52_RS06895.

Subsystem: Tetrahydrobiopterin metabolism